One subsystem of KBase model GCF_000157895.3, a genome-scale metabolic model of Mycobacterium kansasii ATCC 12478: 3 reactions and 3 genes.
The model file names no subsystems; reactions are grouped by the subsystem or pathway that their identifiers have in BiGG, VMH, KEGG or MetaCyc, so a group may be only a fragment of its pathway.

reaction | equation | compartment | EC | gene rule | PMID
AMP,sulfite:thioredoxin-disulfide oxidoreductase(adenosine-5'-phosphosulfate-forming) | APS + trdrd → AMP + H+ + Sulfite + trdox | cytosol | 1.8.4.10 | MKAN_RS03715 and MKAN_RS04790 | -
adenosine 3',5'-bisphosphate,sulfite:oxidized-thioredoxin oxidoreductase (3'-phosphoadenosine-5'-phosphosulfate -forming) | 3-phosphoadenylylsulfate + trdrd → Adenosine 3-5-bisphosphate + H+ + Sulfite + trdox | cytosol | 1.8.4.8 | MKAN_RS03715 and MKAN_RS04790 | -
FMNH2-dependent monooxygenase (methanesulfonate) | O2 + FMNH2 + methanesulfonate → H2O + FMN + Formaldehyde + H+ + Sulfite | cytosol | 1.14.14.34 | MKAN_RS17695 | -

Subsystem: Sulfur metabolism